One subsystem of AAA028A23Balanced (celawson87/reverseEcology), a genome-scale metabolic model of an organism or community that the file does not name: 3 reactions and 1 gene.

reaction | equation | compartment | EC | gene rule | PMID
Tetrahydrofolate:L-glutamate gamma-ligase (ADP-forming) | ATP + L-Glutamate + Tetrahydrofolate => H+ + Phosphate + ADP + THF-L-glutamate | cytoplasm | 6.3.2.17 | kb|g.236164.CDS.518 and kb|g.236164.CDS.518 | -
7,8-dihydropteroate:L-glutamate ligase (ADP-forming) | ATP + L-Glutamate + Dihydropteroate => H+ + Phosphate + ADP + Dihydrofolate | cytoplasm | 6.3.2.12, 6.3.2.17 | kb|g.236164.CDS.518 and kb|g.236164.CDS.518 | -
10-Formyltetrahydrofolate:L-glutamate ligase (ADP-forming) | ATP + L-Glutamate + 10-Formyltetrahydrofolate => H+ + Phosphate + ADP + 10-Formyl-THF-L-glutamate | cytoplasm | 6.3.2.12, 6.3.2.17 | kb|g.236164.CDS.518 and kb|g.236164.CDS.518 | -

Subsystem: Folate Biosynthesis|Folate Biosynthesis (Phoenix Copy)